One subsystem of Lactobacillus plantarum strain UC8491 (Tjmoutinho/Lactobacillus), a genome-scale metabolic model of Lactiplantibacillus plantarum: 5 reactions and 5 genes.
The model file names no subsystems; reactions are grouped by the subsystem or pathway that their identifiers have in BiGG, VMH, KEGG or MetaCyc, so a group may be only a fragment of its pathway.

1. L-cysteinylglycine dipeptidase, EC 3.4.11.1, 3.4.11.2, 3.4.11.23
   H2O + Cys-Gly <-> Glycine + L-Cysteine  (cytosol)
   Genes: 1590_._262_._peg_._2637 or 1590_._262_._peg_._1012

2. gamma-L-Glutamyl-L-cysteine:glycine ligase (ADP-forming), EC 6.3.2.3
   ATP + Glycine + gamma-Glutamylcysteine -> ADP + Phosphate + GSH + H+  (cytosol)
   Genes: 1590_._262_._peg_._766

3. Glutathione:hydrogen-peroxide oxidoreductase, EC 1.11.1.9
   H2O2 + 2 GSH -> 2 H2O + Oxidized glutathione  (cytosol)
   Genes: 1590_._262_._peg_._2662 or 1590_._262_._peg_._2662

4. Thiosulfate:thiol sulfurtransferase, EC 2.8.1.3
   2 GSH + H2S2O3 <-> H+ + Sulfite + Oxidized glutathione + H2S  (cytosol)
   Genes: 1590_._262_._peg_._2978

5. L-Glutamate:L-cysteine gamma-ligase (ADP-forming), EC 6.3.2.2
   ATP + L-Glutamate + L-Cysteine -> ADP + Phosphate + H+ + gamma-Glutamylcysteine  (cytosol)
   Genes: 1590_._262_._peg_._766

Subsystem: Glutathione metabolism